Other Amino Acid Metabolism in an organism or community that the file does not name
Subsystem of A3M17 (sirno/niche_expansion_data), a genome-scale metabolic model of an organism or community that the file does not name. It holds 3 reactions and 6 genes.
The model file names no subsystems; reactions are grouped by the subsystem or pathway that their identifiers have in BiGG, VMH, KEGG or MetaCyc, so a group may be only a fragment of its pathway.

1. Choline dehydrogenase, EC 1.1.1.1
   Choline + NAD+ → Betaine aldehyde + H+ + NADH  (cytosol)
   Genes: SEED_fig_6666666_289164_peg_1310 or SEED_fig_6666666_289164_peg_4386 or SEED_fig_6666666_289164_peg_993

2. D amino acid oxidase, EC 1.4.3.3
   D-Alanine + H2O + O2 → Hydrogen peroxide + Ammonium + Pyruvate  (cytosol)
   Genes: SEED_fig_6666666_289164_peg_3920

3. G glutamyltransferase, EC 2.3.2.2
   L-Alanine + Reduced glutathione → Cys-Gly + 5 L Glutamyl L alanine  (cytosol)
   Genes: SEED_fig_6666666_289164_peg_1060 and SEED_fig_6666666_289164_peg_2210

Genes: SEED_fig_6666666_289164_peg_1310, SEED_fig_6666666_289164_peg_4386, SEED_fig_6666666_289164_peg_993, SEED_fig_6666666_289164_peg_3920, SEED_fig_6666666_289164_peg_1060, SEED_fig_6666666_289164_peg_2210